Cardiolipin Biosynthesis CL(10:0/14:0/18:0/26:1(9Z)) (PW004145)

Organism: Saccharomyces cerevisiae S288C
Source: YMDB

Proteins
Probable 1-acyl-sn-glycerol-3-phosphate acyltransferase (SLC1, YDL052C, P33333); Glycerol-3-phosphate O-acyltransferase 1 (GPT1, YBL011W, P32784); Glycerol-3-phosphate O-acyltransferase 2 (GPT2, YKR067W, P36148); Lysophospholipid acyltransferase (ALE1, YOR175C, Q08548); CDP-diacylglycerol--glycerol-3-phosphate 3-phosphatidyltransferase (PGS1, YCL004W, P25578); Phosphatidate cytidylyltransferase (CDS1, YBR029C, P38221); Cardiolipin synthase (CRD1, YDL142C, Q07560); Lipase 5 (TGL5, YOR081C, Q12043); Lipase 4 (TGL4, YKR089C, P36165); Phosphatidylglycerophosphatase GEP4, mitochondrial (GEP4, YHR100C, P38812); Taz1p (N1NWI7); Cld1p (N1P9W4); Mitochondrial distribution and morphology protein 35 (MDM35, YKL053C-A, O60200); Mitochondrial distribution and morphology protein 10 (MDM10, YAL010C, P18409); Maintenance of mitochondrial morphology protein 1 (MMM1, YLL006W, P41800); Mitochondrial distribution and morphology protein 34 (MDM34, YGL219C, P53083); Phosphatidate cytidylyltransferase, mitochondrial (TAM41, YGR046W, P53230); Protein UPS1, mitochondrial (UPS1, YLR193C, Q05776); Lysophosphatidic acid:oleoyl-CoA acyltransferase 1 (LOA1, YPR139C, Q06508); Mitochondrial distribution and morphology protein 12 (MDM12, YOL009C, Q92328)

Metabolites
Coenzyme A; Glycerol 3-phosphate; Pyrophosphate; LPA(16:0/0:0); Cytidine triphosphate; Palmityl-CoA; Dihydroxyacetone phosphate; Cytidine monophosphate; NADPH; NADP; hexadec-2-enoyl-CoA; palmitoyl-CoA; hydron; water; phosphate; PA(16:0/16:1(9Z)); CL(10:0/14:0/18:0/26:1(9Z)); 1-MLCL(0:0/10:0/14:0/18:0); 2-MLCL(10:0/14:0/18:0/0:0); CDP-DG(10:0/14:0); CDP-DG(18:0/26:1(9Z)); PA(10:0/14:0); PGP(16:0/16:0); PG(16:0/16:0); Glycerone phosphate

Reactions of these enzymes among the pathway's metabolites
1. PA(10:0/14:0) + Hydrogen Ion + Cytidine triphosphate => Pyrophosphate + CDP-DG(10:0/14:0); enzyme: Phosphatidate cytidylyltransferase (CDS1), Phosphatidate cytidylyltransferase, mitochondrial (TAM41)
2. CDP-DG(10:0/14:0) + Glycerol 3-phosphate => PGP(16:0/16:0) + Hydrogen Ion + Cytidine monophosphate; enzyme: CDP-diacylglycerol--glycerol-3-phosphate 3-phosphatidyltransferase (PGS1)
3. PGP(16:0/16:0) + water => phosphate + PG(16:0/16:0); enzyme: Phosphatidylglycerophosphatase GEP4, mitochondrial (GEP4)
4. PG(16:0/16:0) + CDP-DG(18:0/26:1(9Z)) => Cytidine monophosphate + Hydrogen Ion + CL(10:0/14:0/18:0/26:1(9Z)); enzyme: Cardiolipin synthase (CRD1)
5. CL(10:0/14:0/18:0/26:1(9Z)) => 1-MLCL(0:0/10:0/14:0/18:0); enzyme: Cld1p (N1P9W4)
6. 2-MLCL(10:0/14:0/18:0/0:0) => CL(10:0/14:0/18:0/26:1(9Z)); enzyme: Taz1p (N1NWI7)